Amino acid metabolism in an organism or community that the file does not name
Subsystem of iEco1712_pan (laurashub/BMI206IndividualProject), a genome-scale metabolic model of an organism or community that the file does not name. It holds 4 reactions and 6 genes.

1. formylmethionine deformylase (r_FMETDF)
   Unnamed9 + H2O -> Formate + L-Methionine  (cytosol)
   Genes: ABE2a1b

2. lysine 2,3-aminomutase (r_LYSAM)
   L-Lysine <-> Unnamed2  (cytosol)
   Genes: ABE350c

3. selenate reductase (r_SELRED)
   H+ + selenate -> H2O + selenite  (cytosol)
   Genes: ABE24f3 and b2878 and b2880

4. 2-keto-4-methylthiobutyrate transamination (r_UNK4)
   2-keto-4-methylthiobutyrate + L-Glutamine + H+ + NADH -> L-Glutamate + L-Methionine + NAD+  (cytosol)
   Genes: ABE1eaa